One subsystem of AGORA2 Bacillus cereus MSX D12, a genome-scale metabolic model of Bacillus cereus MSX D12, version 2.01: 4 reactions and 10 genes.

reaction | equation | compartment | EC | gene rule | PMID
Retinol Dehydrogenase (All-Trans) | NAD+ + All-trans-Retinol <-> H+ + NADH + All-trans-Retinal | cytosol | 1.1.1.1, 1.1.1.105 | WP_000546065.1 or II9_RS16570 or II9_RS06120 or II9_RS14925 or WP_000644542.1 or WP_000645256.1 or WP_001158502.1 | -
Retinol Isomerase (11-Cis) | All-trans-Retinol <-> 11-cis-retinol | cytosol | 5.2.1.7 | WP_001231036.1 | -
Long-Chain-Alcohol O-Fatty-Acyltransferase | Palmitoyl-CoA (n-C16:0CoA) + 11-cis-retinol <-> 11-Cis-Retinyl-Palmitate + CoA | cytosol | 2.3.1.75, 2.3.1.76, 2.3.1.135 | WP_000067214.1 or II9_RS01010 | -
Acyl-CoA:retinol O-acyltransferase | Acyl coenzyme A + All-trans-Retinol <-> Retinyl Ester + CoA + H+ | cytosol | - | WP_000067214.1 or II9_RS01010 | -

Genes: WP_000067214.1, II9_RS01010, WP_000546065.1, II9_RS16570, II9_RS06120, II9_RS14925, WP_000644542.1, WP_000645256.1, WP_001158502.1, WP_001231036.1

Subsystem: Vitamin A metabolism